One subsystem of 120959.22 (emmamglass/ProbioticsAndWomensHealth), a genome-scale metabolic model of Mycobacterium kubicae: 13 reactions and 21 genes.
The model file names no subsystems; reactions are grouped by the subsystem or pathway that their identifiers have in BiGG, VMH, KEGG or MetaCyc, so a group may be only a fragment of its pathway.
Identifiers like hadh:FRZ61_26920 are KEGG genes, often of other species, which seem to stand in for this genome's matching genes.

- Sorbitol + FAD <=> L-Sorbose + FADH2 in the cytosol. D-Sorbitol:(acceptor) 1-oxidoreductase (EC 1.1.99.21), encoded by hadh:FRZ61_26920.
- D-Mannitol + NAD <=> NADH + H+ + D-Fructose in the cytosol. D-Mannitol:NAD+ 2-oxidoreductase (EC 1.1.1.11, 1.1.1.124, 1.1.1.138), encoded by mit:OCO_47430 or mpa:MAP_0879c.
- ATP + D-Fructose <=> ADP + H+ + 6-O-phosphonato-beta-D-fructofuranose in the cytosol. ATP:D-fructose 6-phosphotransferase (EC 2.7.1.1, 2.7.1.4), encoded by micg:GJV80_01630 or mhad:B586_06190.
- D-mannose-6-phosphate <=> 6-O-phosphonato-beta-D-fructofuranose in the cytosol. D-mannose-6-phosphate aldose-ketose-isomerase (EC 5.3.1.8), encoded by mcv:BN43_60264 or phw:G7075_10375.
- PPi + 6-O-phosphonato-beta-D-fructofuranose <=> Phosphate + H+ + 1,6-di-O-phosphonato-beta-D-fructofuranose in the cytosol. Diphosphate:Beta-D-Fructose-6-Phosphate 1-Phosphotransferase (EC 2.7.1.90), encoded by mpa:MAP_3044c.
- Levan + H2O <=> D-Fructose in the cytosol. beta-D-Fructan fructohydrolase (EC 3.2.1.80), encoded by marf:CJ739_2575.
- NAD + Sorbitol <=> NADH + H+ + D-Fructose in the cytosol. D-Glucitol:NAD+ 2-oxidoreductase (EC 1.1.1.124, 1.1.1.138, 1.1.1.14), encoded by bsol:FSW04_02200.
- D-fructose-1-phosphate <=> Glycerone-phosphate + D-Glyceraldehyde in the cytosol. D-Fructose 1-phosphate D-glyceraldehyde-3-phosphate-lyase (EC 4.1.2.13), encoded by mkn:MKAN_17620 or mav:MAV_5271.
- L-Fuculose1-phosphate <=> L-Lactaldehyde + Glycerone-phosphate in the cytosol. L-Fuculose-1-Phosphate Lactaldehyde-Lyase (EC 4.1.2.17), encoded by mkn:MKAN_26280 or mnv:MNVI_25770 or halc:EY643_13550.
- D-Mannose1-phosphate <=> D-mannose-6-phosphate in the cytosol. D-Mannose 6-phosphate 1,6-phosphomutase (EC 5.4.2.8), encoded by mkn:MKAN_21220 or mhad:B586_17765.
- beta-D-Mannose + Protein N-pros-phosphohistidine <=> Protein histidine + D-mannose-6-phosphate in the cytosol. Protein-N(pai)-phosphohistidine:sugar N(pai)-phosphotransferase (EC 2.7.1.69), encoded by lzh:D1B17_12095.
- D-Allose 6-phosphate <=> Allulose 6-phosphate in the cytosol. D-Allose-6-Phosphate Aldose-Ketose-Isomerase (EC 5.3.1.-), encoded by mpa:MAP_2285c.
- GTP + D-Mannose1-phosphate => PPi + GDP-mannose in the cytosol. Mannose-1-Phosphate Guanylyltransferase (EC 2.7.7.13), encoded by mkn:MKAN_21180 or ful:C4N20_04100.

Subsystem: Fructose and mannose metabolism